Ubiquinone and other terpenoid-quinone biosynthesis in Buchnera aphidicola subsp. Acyrthosiphon pisum (strain APS)
Subsystem of Path2Models BMID000000141672, a genome-scale metabolic model of Buchnera aphidicola subsp. Acyrthosiphon pisum (strain APS). It holds 1 reaction and 1 gene.
The model assigns no subsystems; reactions are grouped by the KEGG pathway of their KEGG reaction, so a group may be only a fragment of its pathway. Arrows are two-way because the pipeline did not curate directions.

1. L-tyrosine:2-oxoglutarate aminotransferase, EC 2.6.1.1, 2.6.1.5, 2.6.1.57, 2.6.1.9
   2-oxoglutarate + L-tyrosine zwitterion <-> 3-(4-hydroxyphenyl)pyruvate + L-glutamate  (intracellular)
   Genes: BU101